Cardiolipin Biosynthesis CL(a-13:0/15:0/i-18:0/a-21:0) (SMP0679064)

Organism: Rattus norvegicus
Category: Metabolite Pathway / Metabolic
Propagated by homology from SMP0232247

Summary
Cardiolipin (CL) is an important component of the inner mitochondrial membrane where it constitutes about 20% of the total lipid composition. It is essential for the optimal function of numerous enzymes that are involved in mitochondrial energy metabolism (Wikipedia). Cardiolipin biosynthesis occurs mainly in the mitochondria, but there also exists an alternative synthesis route for CDP-diacylglycerol that takes place in the endoplasmic reticulum. This second route may supplement this pathway. All membrane-localized enzymes are coloured dark green in the image. First, dihydroxyacetone phosphate (or glycerone phosphate) from glycolysis is used by the cytosolic enzyme glycerol-3-phosphate dehydrogenase [NAD(+)] to synthesize sn-glycerol 3-phosphate. Second, the mitochondrial outer membrane enzyme glycerol-3-phosphate acyltransferase esterifies an acyl-group to the sn-1 position of sn-glycerol 3-phosphate to form 1-acyl-sn-glycerol 3-phosphate (lysophosphatidic acid or LPA). Third, the enzyme 1-acyl-sn-glycerol-3-phosphate acyltransferase converts LPA into phosphatidic acid (PA or 1,2-diacyl-sn-glycerol 3-phosphate) by esterifying an acyl-group to the sn-2 position of the glycerol backbone. PA is then transferred to the inner mitochondrial membrane to continue cardiolipin synthesis. Fourth, magnesium-dependent phosphatidate cytidylyltransferase catalyzes the conversion of PA into CDP-diacylglycerol. Fifth, CDP-diacylglycerol--glycerol-3-phosphate 3-phosphatidyltransferase synthesizes phosphatidylglycerophosphate (PGP). Sixth, phosphatidylglycerophosphatase and protein-tyrosine phosphatase dephosphorylates PGP to form phosphatidylglycerol (PG). Last, cardiolipin synthase catalyzes the synthesis of cardiolipin by transferring a phosphatidyl group from a second CDP-diacylglycerol to PG. It requires a divalent metal cation cofactor.

References
PMID 15057822, PMID 22673903, PMID 15489334, PMID 15632090